One subsystem of model_3HP (SysBioChalmers/workshops), a genome-scale metabolic model of Saccharomyces cerevisiae S288C: 10 reactions and 2 genes.

reaction | equation | compartment | EC | gene rule | PMID
fatty acyl-CoA transport via ABC system (C12:0) | ATP [cytoplasm] + H2O [cytoplasm] + lauroyl-CoA [cytoplasm] -> ADP [cytoplasm] + H+ [cytoplasm] + lauroyl-CoA [peroxisome] + phosphate [cytoplasm] | several | - | PXA2 [YKL188C] and PXA1 [YPL147W] | -
fatty acyl-CoA transport via ABC system (C14:0) | ATP [cytoplasm] + H2O [cytoplasm] + myristoyl-CoA [cytoplasm] -> ADP [cytoplasm] + H+ [cytoplasm] + myristoyl-CoA [peroxisome] + phosphate [cytoplasm] | several | - | PXA2 [YKL188C] and PXA1 [YPL147W] | -
fatty acyl-CoA transport via ABC system (C16:0) | ATP [cytoplasm] + H2O [cytoplasm] + palmitoyl-CoA [cytoplasm] -> ADP [cytoplasm] + H+ [cytoplasm] + palmitoyl-CoA [peroxisome] + phosphate [cytoplasm] | several | - | PXA2 [YKL188C] and PXA1 [YPL147W] | -
fatty acyl-CoA transport via ABC system (C16:1) | ATP [cytoplasm] + H2O [cytoplasm] + palmitoleoyl-CoA(4-) [cytoplasm] -> ADP [cytoplasm] + H+ [cytoplasm] + phosphate [cytoplasm] + palmitoleoyl-CoA(4-) [peroxisome] | several | - | PXA2 [YKL188C] and PXA1 [YPL147W] | -
fatty acyl-CoA transport via ABC system (C18:0) | ATP [cytoplasm] + H2O [cytoplasm] + stearoyl-CoA [cytoplasm] -> ADP [cytoplasm] + H+ [cytoplasm] + phosphate [cytoplasm] + stearoyl-CoA [peroxisome] | several | - | PXA2 [YKL188C] and PXA1 [YPL147W] | -
fatty acyl-CoA transport via ABC system (C18:1) | ATP [cytoplasm] + H2O [cytoplasm] + oleoyl-CoA [cytoplasm] -> ADP [cytoplasm] + H+ [cytoplasm] + oleoyl-CoA [peroxisome] + phosphate [cytoplasm] | several | - | PXA2 [YKL188C] and PXA1 [YPL147W] | -
fatty acyl-CoA transport via ABC system (C20:0) | ATP [cytoplasm] + H2O [cytoplasm] + icosanoyl-CoA [cytoplasm] -> ADP [cytoplasm] + H+ [cytoplasm] + phosphate [cytoplasm] + icosanoyl-CoA [peroxisome] | several | - | PXA2 [YKL188C] and PXA1 [YPL147W] | -
fatty acyl-CoA transport via ABC system (C22:0) | ATP [cytoplasm] + H2O [cytoplasm] + docosanoyl-CoA [cytoplasm] -> ADP [cytoplasm] + H+ [cytoplasm] + phosphate [cytoplasm] + docosanoyl-CoA [peroxisome] | several | - | PXA2 [YKL188C] and PXA1 [YPL147W] | -
fatty acyl-CoA transport via ABC system (C24:0) | ATP [cytoplasm] + H2O [cytoplasm] + tetracosanoyl-CoA [cytoplasm] -> ADP [cytoplasm] + H+ [cytoplasm] + phosphate [cytoplasm] + tetracosanoyl-CoA [peroxisome] | several | - | PXA2 [YKL188C] and PXA1 [YPL147W] | -
fatty acyl-CoA transport via ABC system (C26:0) | ATP [cytoplasm] + H2O [cytoplasm] + hexacosanoyl-CoA [cytoplasm] -> ADP [cytoplasm] + H+ [cytoplasm] + hexacosanoyl-CoA [peroxisome] + phosphate [cytoplasm] | several | - | PXA2 [YKL188C] and PXA1 [YPL147W] | -

Subsystem: ABC transporters